A KEGG organism pathway
Organism: Aquimarina sp. AD10 (Prokaryotes > Bacteria > Bacteroidota > Aquimarina)
Projected from a reference pathway through KEGG orthologs, so not all of it need apply to this organism.
Only part of this genome's gene assignments is listed here.

Reactions:
  3-Phospho-D-glyceroyl phosphate => D-Glyceraldehyde 3-phosphate. D-Glyceraldehyde 3-phosphate + Orthophosphate + NAD+ <=> 3-Phospho-D-glyceroyl phosphate + NADH + H+ (R01061, EC 1.2.1.12). Catalysed by glyceraldehyde 3-phosphate dehydrogenase (phosphorylating): D1816_05855.
  D-Fructose 1,6-bisphosphate => D-Fructose 6-phosphate. D-Fructose 1,6-bisphosphate + H2O <=> D-Fructose 6-phosphate + Orthophosphate (R00762, EC 3.1.3.11). Catalysed by fructose-1,6-bisphosphatase I: D1816_14265.
  D-Erythrose 4-phosphate + D-Fructose 6-phosphate => Sedoheptulose 7-phosphate + D-Glyceraldehyde 3-phosphate. Sedoheptulose 7-phosphate + D-Glyceraldehyde 3-phosphate <=> D-Erythrose 4-phosphate + D-Fructose 6-phosphate (R08575, EC 2.2.1.2). Catalysed by transaldolase: fsa (D1816_01315).
  D-Ribose 5-phosphate <=> D-Ribulose 5-phosphate (R01056, EC 5.3.1.6). Catalysed by ribose 5-phosphate isomerase B: rpiB (D1816_16480).
  Oxaloacetate => (S)-Malate. (S)-Malate + NAD+ <=> Oxaloacetate + NADH + H+ (R00342, EC 1.1.1.37). Catalysed by malate dehydrogenase: mdh (D1816_10435).
  Oxaloacetate => Phosphoenolpyruvate. ATP + Oxaloacetate <=> ADP + Phosphoenolpyruvate + CO2 (R00341, EC 4.1.1.49). Catalysed by phosphoenolpyruvate carboxykinase (ATP): pckA (D1816_18375).

This pathway is Carbon fixation in photosynthetic organisms - Aquimarina sp. AD10.
KEGG pathway aqd00710
Class: Metabolism > Energy metabolism
